# Folate biosynthesis - Moraxella sp. K23
KEGG pathway morx00790
Organism: Moraxella sp. K23 (Prokaryotes > Bacteria > other Gammaproteobacteria > Moraxella)
Projected from a reference pathway through KEGG orthologs, so not all of it need apply to this organism.
Only part of this genome's gene assignments is listed here.
Class: Metabolism > Metabolism of cofactors and vitamins

## PreQ1 biosynthesis, GTP => 7-Aminomethyl-7-deazaguanine (module M00988, complete in this genome)
1. GTP => Formamidopyrimidine nucleoside triphosphate. GTP + H2O <=> Formamidopyrimidine nucleoside triphosphate (R00428, EC 3.5.4.16). Catalysed by GTP cyclohydrolase IA: folE (MOXK23_08970).
2. Formamidopyrimidine nucleoside triphosphate => 2,5-Diaminopyrimidine nucleoside triphosphate. Formamidopyrimidine nucleoside triphosphate + H2O <=> 2,5-Diaminopyrimidine nucleoside triphosphate + Formate (R05046, EC 3.5.4.16). Catalysed by GTP cyclohydrolase IA: folE.
3. 2,5-Diaminopyrimidine nucleoside triphosphate <=> 2,5-Diamino-6-(5'-triphosphoryl-3',4'-trihydroxy-2'-oxopentyl)-amino-4-oxopyrimidine (R05048, EC 3.5.4.16). Catalysed by GTP cyclohydrolase IA: folE.
4. 2,5-Diamino-6-(5'-triphosphoryl-3',4'-trihydroxy-2'-oxopentyl)-amino-4-oxopyrimidine => 7,8-Dihydroneopterin 3'-triphosphate. 7,8-Dihydroneopterin 3'-triphosphate + H2O <=> 2,5-Diamino-6-(5'-triphosphoryl-3',4'-trihydroxy-2'-oxopentyl)-amino-4-oxopyrimidine (R04639, EC 3.5.4.16). Catalysed by GTP cyclohydrolase IA: folE.
5. 7,8-Dihydroneopterin 3'-triphosphate => 6-Carboxy-5,6,7,8-tetrahydropterin. Reaction R09959.
6. 6-Carboxy-5,6,7,8-tetrahydropterin => 7-Carboxy-7-carbaguanine. 6-Carboxy-5,6,7,8-tetrahydropterin <=> 7-Carboxy-7-carbaguanine + Ammonia (R10002, EC 4.3.99.3). Catalysed by 7-carboxy-7-deazaguanine synthase: queE (MOXK23_07550).
7. 7-Carboxy-7-carbaguanine => 7-Cyano-7-carbaguanine. 2 ATP + Ammonia + 7-Carboxy-7-carbaguanine <=> 2 AMP + 2 Diphosphate + 7-Cyano-7-carbaguanine (R09978, EC 6.3.4.20). Catalysed by 7-cyano-7-deazaguanine synthase: queC (MOXK23_08690).
8. 7-Cyano-7-carbaguanine => 7-Aminomethyl-7-carbaguanine. 7-Aminomethyl-7-carbaguanine + 2 NADP+ <=> 7-Cyano-7-carbaguanine + 2 NADPH + 2 H+ (R07605, EC 1.7.1.13). Catalysed by 7-cyano-7-deazaguanine reductase: queF (MOXK23_14440).

## Molybdenum cofactor biosynthesis, GTP => molybdenum cofactor (module M00880, partly present)
1. GTP => (8S)-3',8-Cyclo-7,8-dihydroguanosine 5'-triphosphate. GTP + S-Adenosyl-L-methionine + Reduced acceptor <=> (8S)-3',8-Cyclo-7,8-dihydroguanosine 5'-triphosphate + 5'-Deoxyadenosine + L-Methionine + Acceptor (R09394, EC 4.1.99.22). Catalysed by GTP 3',8-cyclase: moaA (MOXK23_01100).
2. (8S)-3',8-Cyclo-7,8-dihydroguanosine 5'-triphosphate => Precursor Z. (8S)-3',8-Cyclo-7,8-dihydroguanosine 5'-triphosphate + H2O <=> Precursor Z + Diphosphate (R11372, EC 4.6.1.17). Catalysed by cyclic pyranopterin monophosphate synthase: moaC (MOXK23_01110).
3. Precursor Z => Molybdopterin. Precursor Z + 2 Thiocarboxy-[sulfur-carrier protein] <=> Molybdopterin + 2 Sulfur-carrier protein (R09395, EC 2.8.1.12). Catalysed by molybdopterin synthase catalytic subunit: MOXK23_01130.
4. Molybdopterin => Adenylated molybdopterin. ATP + Molybdopterin <=> Diphosphate + Adenylated molybdopterin (R09726, EC 2.7.7.75). Catalysed by molybdopterin adenylyltransferase: moaB (MOXK23_15290).
5. Adenylated molybdopterin => Molybdoenzyme molybdenum cofactor. Reaction R09735.

## Further reactions
* 6-(Hydroxymethyl)-7,8-dihydropterin => 6-Hydroxymethyl-7,8-dihydropterin diphosphate. ATP + 6-(Hydroxymethyl)-7,8-dihydropterin <=> AMP + 6-Hydroxymethyl-7,8-dihydropterin diphosphate (R03503, EC 2.7.6.3). Catalysed by 2-amino-4-hydroxy-6-hydroxymethyldihydropteridine diphosphokinase: folK (MOXK23_20420).
* 6-(Hydroxymethyl)-7,8-dihydropterin => Dihydropteroate. 6-(Hydroxymethyl)-7,8-dihydropterin + 4-Aminobenzoate <=> Dihydropteroate + H2O (R03066, EC 2.5.1.15). Catalysed by dihydropteroate synthase: folP (MOXK23_16450).
* 6-Hydroxymethyl-7,8-dihydropterin diphosphate => Dihydropteroate. 6-Hydroxymethyl-7,8-dihydropterin diphosphate + 4-Aminobenzoate <=> Diphosphate + Dihydropteroate (R03067, EC 2.5.1.15). Catalysed by dihydropteroate synthase: folP.
* Dihydropteroate => Dihydrofolate. ATP + Dihydropteroate + L-Glutamate <=> ADP + Orthophosphate + Dihydrofolate (R02237, EC 6.3.2.12, 6.3.2.17). Catalysed by dihydrofolate synthase / folylpolyglutamate synthase: folC (MOXK23_14710).
* GTP => 2,5-Diamino-6-(5-phospho-D-ribosylamino)pyrimidin-4(3H)-one. GTP + 4 H2O <=> Formate + 2,5-Diamino-6-(5-phospho-D-ribosylamino)pyrimidin-4(3H)-one + 2 Orthophosphate (R00425, EC 3.5.4.25). Catalysed by GTP cyclohydrolase II: ribA (MOXK23_03970); 3,4-dihydroxy 2-butanone 4-phosphate synthase / GTP cyclohydrolase II: ribBA (MOXK23_00910).
* Tetrahydrofolate <=> THF-L-glutamate. ATP + Tetrahydrofolate + L-Glutamate <=> ADP + Orthophosphate + THF-L-glutamate (R00942, EC 6.3.2.17). Catalysed by dihydrofolate synthase / folylpolyglutamate synthase: folC.
* 4-Amino-4-deoxychorismate => 4-Aminobenzoate. 4-Amino-4-deoxychorismate <=> 4-Aminobenzoate + Pyruvate (R05553, EC 4.1.3.38). Catalysed by 4-amino-4-deoxychorismate lyase: pabC (MOXK23_16390).
* THF-polyglutamate <=> THF-polyglutamate. ATP + THF-polyglutamate(n) + L-Glutamate <=> ADP + Orthophosphate + THF-polyglutamate(n+1) (R04241, EC 6.3.2.17). Catalysed by dihydrofolate synthase / folylpolyglutamate synthase: folC.

## Modules complete in this genome
* PreQ1 biosynthesis, GTP => 7-Aminomethyl-7-deazaguanine (M00988)
